AGORA2 Escherichia coli KTE74: Plant polysaccharide degradation
Organism: Escherichia coli KTE74
6 reactions and 5 genes.

reaction | equation | compartment | EC | gene rule | PMID
UDP-apiose:apigenin 7-O-beta-D-glucoside 2-O-beta-D-apiofuranosyltransferase | Apigenin 7-O-beta-D-glucoside + UDP-apiose ⇌ Apigenin 7-O-[beta-D-apiosyl-(1->2)-beta-D-glucoside] + proton + UDP | cytosol | - | A1UK_RS20965 | -
ATP:L-arabinose 1-phosphotransferase | L-arabinose + ATP ⇌ ADP + beta-L-Arabinose 1-phosphate | cytosol | - | A1UK_RS02540 or WP_001572154.1 | -
a-galactosidase (melibiose) | Water + Melibiose → D-Galactose + D-glucose | cytosol | 3.2.1.22 | A1UK_RS01395 | -
a-galactosidase (stachyose) | Water + Stachyose ⇌ D-Galactose + Raffinose | cytosol | 3.2.1.22 | A1UK_RS01395 | -
Raffinose galactohydrolase | Water + Raffinose → D-Galactose + Sucrose | cytosol | 3.2.1.22 | A1UK_RS01395 | -
Vicianin hydrolase | Benzaldehyde cyanohydrin + Vicianose ⇌ Water + (R)-Vicianin | cytosol | - | A1UK_RS04045 | -

Genes: A1UK_RS20965, A1UK_RS02540, WP_001572154.1, A1UK_RS01395, A1UK_RS04045